Pathway: 2-Oxocarboxylic acid metabolism - Weissella hellenica
KEGG pathway whe01210
Organism: Weissella hellenica (Prokaryotes > Bacteria > Bacilli > Weissella)
Derived from the reference map by orthology, which does not show that the pathway is active here.
Class: Pathway map

[Reactions]
Pyruvate => (S)-2-Acetolactate. (S)-2-Acetolactate + CO2 <=> 2 Pyruvate (R00226, EC 2.2.1.6). Catalysed by acetolactate synthase I/II/III large subunit: alsS (EFA59_07290).
3-Methyl-2-oxobutanoic acid <=> L-Valine. L-Valine + 2-Oxoglutarate <=> 3-Methyl-2-oxobutanoic acid + L-Glutamate (R01214, EC 2.6.1.42). Catalysed by branched-chain amino acid aminotransferase: EFA59_00830.
2-Oxobutanoate => (S)-2-Aceto-2-hydroxybutanoate. Pyruvate + 2-Oxobutanoate <=> (S)-2-Aceto-2-hydroxybutanoate + CO2 (R08648, EC 2.2.1.6). Catalysed by acetolactate synthase I/II/III large subunit: alsS.
(S)-3-Methyl-2-oxopentanoic acid <=> L-Isoleucine. L-Isoleucine + 2-Oxoglutarate <=> (S)-3-Methyl-2-oxopentanoic acid + L-Glutamate (R02199, EC 2.6.1.42). Catalysed by branched-chain amino acid aminotransferase: EFA59_00830.
L-Aspartate => 4-Phospho-L-aspartate. ATP + L-Aspartate <=> ADP + 4-Phospho-L-aspartate (R00480, EC 2.7.2.4). Catalysed by aspartate kinase: EFA59_03080.
4-Phospho-L-aspartate => L-Aspartate 4-semialdehyde. L-Aspartate 4-semialdehyde + Orthophosphate + NADP+ <=> 4-Phospho-L-aspartate + NADPH + H+ (R02291, EC 1.2.1.11). Catalysed by aspartate-semialdehyde dehydrogenase: EFA59_03120.
2-Oxoglutarate => Succinyl-CoA. 2-Oxoglutarate + CoA + NAD+ <=> Succinyl-CoA + CO2 + NADH + H+ (R08549, EC 1.2.1.105). Catalysed by dihydrolipoyl dehydrogenase: lpdA (EFA59_05125).
2-Oxoadipate => Glutaryl-CoA. 2-Oxoadipate + CoA + NAD+ <=> Glutaryl-CoA + CO2 + NADH + H+ (R01933, EC 1.2.1.-). Catalysed by dihydrolipoyl dehydrogenase: lpdA.
Pyruvate => Acetyl-CoA. Pyruvate + CoA + NAD+ <=> Acetyl-CoA + CO2 + NADH + H+ (R00209, EC 1.2.1.104). Catalysed by pyruvate dehydrogenase E1 component subunit alpha: EFA59_05140; pyruvate dehydrogenase E1 component subunit beta: EFA59_05135; dihydrolipoyl dehydrogenase: lpdA; pyruvate dehydrogenase E2 component (dihydrolipoyllysine-residue acetyltransferase): EFA59_05130.
(S)-2-Acetolactate => (R)-Acetoin. (S)-2-Acetolactate <=> (R)-Acetoin + CO2 (R02948, EC 4.1.1.5). Catalysed by acetolactate decarboxylase: budA (EFA59_07285).
3-Methyl-2-oxobutanoic acid => 2-Methylpropanoyl-CoA. 3-Methyl-2-oxobutanoic acid + CoA + NAD+ <=> 2-Methylpropanoyl-CoA + CO2 + NADH + H+ (R01210, EC 1.2.1.25). Catalysed by dihydrolipoyl dehydrogenase: lpdA.
2-Oxobutanoate <=> (S)-2-Aminobutanoate. (S)-2-Aminobutanoate + 2-Oxoglutarate <=> 2-Oxobutanoate + L-Glutamate (R10991, EC 2.6.1.42). Catalysed by branched-chain amino acid aminotransferase: EFA59_00830.
(S)-3-Methyl-2-oxopentanoic acid => (S)-2-Methylbutanoyl-CoA. (S)-3-Methyl-2-oxopentanoic acid + CoA + NAD+ <=> (S)-2-Methylbutanoyl-CoA + CO2 + NADH + H+ (R03171, EC 1.2.1.25). Catalysed by dihydrolipoyl dehydrogenase: lpdA.
4-Methyl-2-oxopentanoate <=> L-Leucine. L-Leucine + 2-Oxoglutarate <=> 4-Methyl-2-oxopentanoate + L-Glutamate (R01090, EC 2.6.1.42). Catalysed by branched-chain amino acid aminotransferase: EFA59_00830.
4-Methyl-2-oxopentanoate => 3-Methylbutanoyl-CoA. 4-Methyl-2-oxopentanoate + CoA + NAD+ <=> 3-Methylbutanoyl-CoA + CO2 + NADH + H+ (R01651, EC 1.2.1.25). Catalysed by dihydrolipoyl dehydrogenase: lpdA.
Links 2-Oxo-5-methylthiopentanoic acid and Homomethionine. 2-Oxo-5-methylthiopentanoic acid + L-Amino acid <=> Homomethionine + 2-Oxo acid (R08622, EC 2.6.1.-). Catalysed by branched-chain amino acid aminotransferase: EFA59_00830.
Links 2-Oxo-6-methylthiohexanoic acid and Dihomomethionine. 2-Oxo-6-methylthiohexanoic acid + L-Amino acid <=> Dihomomethionine + 2-Oxo acid (R08626, EC 2.6.1.-). Catalysed by branched-chain amino acid aminotransferase: EFA59_00830.

[Modules complete in this genome]
Pyruvate oxidation, pyruvate => acetyl-CoA (M00307)
